Cardiolipin Biosynthesis CL(22:6(4Z,7Z,10Z,13Z,16Z,19Z)/20:5(5Z,8Z,11Z,14Z,17Z)/18:1(9Z)/20:5(5Z,8Z,11Z,14Z,17Z)) (SMP0338613)

Organism: Mus musculus
Category: Metabolite Pathway / Metabolic

Summary:
Cardiolipin (CL) is an important component of the inner mitochondrial membrane where it constitutes about 20% of the total lipid composition. It is essential for the optimal function of numerous enzymes that are involved in mitochondrial energy metabolism (Wikipedia). Cardiolipin biosynthesis occurs mainly in the mitochondria, but there also exists an alternative synthesis route for CDP-diacylglycerol that takes place in the endoplasmic reticulum. This second route may supplement this pathway. All membrane-localized enzymes are coloured dark green in the image. First, dihydroxyacetone phosphate (or glycerone phosphate) from glycolysis is used by the cytosolic enzyme glycerol-3-phosphate dehydrogenase [NAD(+)] to synthesize sn-glycerol 3-phosphate. Second, the mitochondrial outer membrane enzyme glycerol-3-phosphate acyltransferase esterifies an acyl-group to the sn-1 position of sn-glycerol 3-phosphate to form 1-acyl-sn-glycerol 3-phosphate (lysophosphatidic acid or LPA). Third, the enzyme 1-acyl-sn-glycerol-3-phosphate acyltransferase converts LPA into phosphatidic acid (PA or 1,2-diacyl-sn-glycerol 3-phosphate) by esterifying an acyl-group to the sn-2 position of the glycerol backbone. PA is then transferred to the inner mitochondrial membrane to continue cardiolipin synthesis. Fourth, magnesium-dependent phosphatidate cytidylyltransferase catalyzes the conversion of PA into CDP-diacylglycerol. Fifth, CDP-diacylglycerol--glycerol-3-phosphate 3-phosphatidyltransferase synthesizes phosphatidylglycerophosphate (PGP). Sixth, phosphatidylglycerophosphatase and protein-tyrosine phosphatase dephosphorylates PGP to form phosphatidylglycerol (PG). Last, cardiolipin synthase catalyzes the synthesis of cardiolipin by transferring a phosphatidyl group from a second CDP-diacylglycerol to PG. It requires a divalent metal cation cofactor.

Reactions among these elements:
1. Dihydroxyacetone phosphate + NADH => Glycerol 3-phosphate + NAD; catalyst: Glycerol-3-phosphate dehydrogenase [NAD(+)], cytoplasmic (Gpd1)
2. Docosahexaenoyl-CoA + Glycerol 3-phosphate => Coenzyme A + LysoPA(22:6(4Z,7Z,10Z,13Z,16Z,19Z)/0:0); catalyst: Glycerol-3-phosphate acyltransferase (Gpam)

Proteins:
Glycerol-3-phosphate dehydrogenase [NAD(+)], cytoplasmic (Gpd1, P13707); Glycerol-3-phosphate dehydrogenase [NAD(+)], cytoplasmic (Gpd1, Q5DTS5); 1-Acyl-sn-glycerol-3-phosphate acyltransferase epsilon (Agpat5, Q9D1E8); 1-acyl-sn-glycerol-3-phosphate acyltransferase epsilon (Agpat5, Q8CGN6); Phosphatidate cytidylyltransferase 2 (Cds2, Q99L43); Phosphatidate cytidylyltransferase 2 (Cds2, Q6NSU1); CDP-diacylglycerol--glycerol-3-phosphate 3-phosphatidyltransferase, mitochondrial (Pgs1, Q8BHF7); CDP-diacylglycerol--glycerol-3-phosphate 3-phosphatidyltransferase, mitochondrial (Pgs1, Q8R4R7); Phosphatidylglycerophosphatase and protein-tyrosine phosphatase 1 (Ptpmt1, Q66GT5); Phosphatidylglycerophosphatase and protein-tyrosine phosphatase 1 (Ptpmt1, Q9D622); Glycerol-3-phosphate acyltransferase; Cardiolipin synthase

Genes in the diagram:
Gpam, Crls1

Metabolites:
CDP-DG(18:1(9Z)/20:5(5Z,8Z,11Z,14Z,17Z)); Coenzyme A; Cytidine monophosphate; Cytidine triphosphate; Dihydroxyacetone phosphate; Docosahexaenoyl-CoA; Eicosapentaenoyl-CoA; Glycerol 3-phosphate; Hydrogen Ion; LysoPA(22:6(4Z,7Z,10Z,13Z,16Z,19Z)/0:0); NAD; NADH; PA(22:6(4Z,7Z,10Z,13Z,16Z,19Z)/20:5(5Z,8Z,11Z,14Z,17Z)); PG(16:0/16:0); Phosphate; Pyrophosphate; Water

References:
PMID 3027100, PMID 3755721, PMID 3015943, PMID 1721057, PMID 16682971, PMID 16141072